Chloroalkane and chloroalkene degradation - Halomonas sp. 1513
KEGG pathway halo00625
Organism: Halomonas sp. 1513 (Prokaryotes > Bacteria > other Gammaproteobacteria > Halomonas)
Derived from the reference map by orthology, which does not show that the pathway is active here.
Class: Metabolism > Xenobiotics biodegradation and metabolism

Reactions
* Formaldehyde => Formate. Formaldehyde + NAD+ + H2O <=> Formate + NADH + H+ (R00604, EC 1.2.1.46). Catalysed by glutathione-independent formaldehyde dehydrogenase: BWR19_11420.
* Chloroacetaldehyde => Chloroacetic acid. Chloroacetaldehyde + NAD+ + H2O <=> Chloroacetic acid + NADH + H+ (R05286, EC 1.2.1.3). Catalysed by aldehyde dehydrogenase (NAD+): BWR19_08205, BWR19_08565.
* Chloroacetic acid => Glycolate. Chloroacetic acid + H2O <=> Glycolate + Hydrochloric acid (R05287, EC 3.8.1.2, 3.8.1.3). Catalysed by 2-haloacid dehalogenase: BWR19_14440; haloacetate dehalogenase: BWR19_00460, BWR19_14970.
* trans-3-Chloro-2-propene-1-ol => trans-3-Chloroallyl aldehyde. trans-3-Chloro-2-propene-1-ol + NAD+ <=> trans-3-Chloroallyl aldehyde + NADH + H+ (R05233, EC 1.1.1.1). Catalysed by S-(hydroxymethyl)glutathione dehydrogenase / alcohol dehydrogenase: BWR19_03855, BWR19_16720.
* trans-3-Chloroallyl aldehyde => trans-3-Chloroacrylic acid. trans-3-Chloroallyl aldehyde + H2O <=> trans-3-Chloroacrylic acid + 2 H+ (R05237, EC 1.2.1.3). Catalysed by aldehyde dehydrogenase (NAD+): BWR19_08205, BWR19_08565.
* cis-3-Chloro-2-propene-1-ol => cis-3-Chloroallyl aldehyde. cis-3-Chloro-2-propene-1-ol + NAD+ <=> cis-3-Chloroallyl aldehyde + NADH + H+ (R05234, EC 1.1.1.1). Catalysed by S-(hydroxymethyl)glutathione dehydrogenase / alcohol dehydrogenase: BWR19_03855, BWR19_16720.
* cis-3-Chloroallyl aldehyde => cis-3-Chloroacrylic acid. cis-3-Chloroallyl aldehyde + H2O <=> cis-3-Chloroacrylic acid + 2 H+ (R05238, EC 1.2.1.3). Catalysed by aldehyde dehydrogenase (NAD+): BWR19_08205, BWR19_08565.
